PWY-6501, PWY-6516 in an organism or community that the file does not name
Subsystem of Generated from BioCyc Pathway/Genome Database (bernardnguyen/RetSynth), a genome-scale metabolic model of an organism or community that the file does not name. It holds 3 reactions and 3 genes.

1. D-glucuronate dehydrogenase, EC 1.1.1.203
   beta-D-glucuronate + NAD+ → D-glucaro-1,5-lactone + NADH + H+  (CCO-CYTOSOL)
   Genes: (Atu3143) or (G-11983)

2. RXN-15905
   D-glucaro-1,5-lactone → D-glucaro-1,4-lactone  (CCO-CYTOSOL)

3. RXN-15907, EC 5.5.1.27
   D-glucaro-1,4-lactone → 5-dehydro-4-deoxy-D-glucarate + H+  (CCO-CYTOSOL)
   Genes: Atu3139